1263004.0 (lanl/friendlyNets): Biotin metabolism
Organism: Firmicutes bacterium CAG:137
4 reactions and 1 gene.
The model file names no subsystems; reactions are grouped by the subsystem or pathway that their identifiers have in BiGG, VMH, KEGG or MetaCyc, so a group may be only a fragment of its pathway.

- BIOT + ATP → PPi + Biotinyl-5-AMP in the cytosol. Biotin:CoA ligase (AMP-forming) (EC 6.2.1.11, 6.3.4.10, 6.3.4.11), encoded by CDB30530.1.
- Biotinyl-5-AMP + Apo-[carboxylase] ⇌ AMP + H+ + Holo-[carboxylase] in the cytosol. Biotinyl-5'-AMP:apo-[carboxylase] ligase (AMP-forming) (EC 6.3.4.10, 6.3.4.11, 6.3.4.15), encoded by CDB30530.1.
- 8-Amino-7-oxononanoate + S-Adenosyl-L-methionine → 7-8-Diaminononanoate + S-Adenosyl-4-methylthio-2-oxobutanoate in the cytosol. S-Adenosyl-L-methionine:8-amino-7-oxononanoate aminotransferase (EC 2.6.1.62), no gene assigned.
- ATP + CO2 + 7-8-Diaminononanoate → Dethiobiotin + ADP + Phosphate + 3 H+ in the cytosol. 7,8-Diaminononanoate:carbon-dioxide cyclo-ligase (EC 6.3.3.3), no gene assigned.